# Pathogenic Escherichia coli infection - Cronobacter sakazakii Sp291
KEGG pathway csz05130
Organism: Cronobacter sakazakii Sp291 (Prokaryotes > Bacteria > Enterobacteria > Cronobacter)
Genes are placed on KEGG's reference pathway by orthology. The organism may not use every step.
Class: Human Diseases > Infectious disease: bacterial

Genes
* CSSP291_10295: glyceraldehyde-3-phosphate dehydrogenase [K00134; EC 1.2.1.12]
* CSSP291_14245: glyceraldehyde-3-phosphate dehydrogenase [K00134; EC 1.2.1.12]
